A KEGG organism pathway
Organism: Trueperella pyogenes TP8 (Prokaryotes > Bacteria > Actinomycetota > Trueperella)
The steps and any description are KEGG's general ones. This genome's genes are matched to them by orthology.

Reactions:
- L-Alanine <=> D-Alanine (R00401, EC 5.1.1.1). Catalysed by alanine racemase: X956_03220.
- D-Alanine => D-Alanyl-D-alanine. ATP + 2 D-Alanine <=> ADP + Orthophosphate + D-Alanyl-D-alanine (R01150, EC 6.3.2.4). Catalysed by D-alanine-D-alanine ligase: X956_04385, X956_00120.
- D-Glutamate => UDP-N-acetylmuramoyl-L-alanyl-D-glutamate. ATP + UDP-N-acetylmuramoyl-L-alanine + D-Glutamate <=> ADP + Orthophosphate + UDP-N-acetylmuramoyl-L-alanyl-D-glutamate (R02783, EC 6.3.2.9). Catalysed by UDP-N-acetylmuramoylalanine--D-glutamate ligase: murD (X956_06670).
- L-Glutamate <=> D-Glutamate (R00260, EC 5.1.1.3). Catalysed by glutamate racemase: X956_04245.
- meso-2,6-Diaminoheptanedioate => L-Lysine. meso-2,6-Diaminoheptanedioate <=> L-Lysine + CO2 (R00451, EC 4.1.1.20). Catalysed by diaminopimelate decarboxylase: X956_08000.

This pathway is D-Amino acid metabolism - Trueperella pyogenes TP8.
KEGG pathway tpyo00470
Class: Metabolism > Metabolism of other amino acids
